Path2Models BMID000000140404: Fatty acid degradation
Organism: Rattus norvegicus
36 reactions and 48 genes.
The model assigns no subsystems; reactions are grouped by the KEGG pathway of their KEGG reaction, so a group may be only a fragment of its pathway. Arrows are two-way because the pipeline did not curate directions.

1. myristoyl-CoA:acetylCoA C-myristoyltransferase, EC 2.3.1.155, 2.3.1.16, 2.3.1.9
   CoA + 3-oxopalmitoyl-CoA(4-) <=> acetyl-CoA(4-) + myristoyl-CoA(4-)  (intracellular)
   Genes: Acaa2 or Hadhb or Acaa1a or Acaa1b

2. Lauroyl-CoA:acetyl-CoA C-acyltransferase, EC 2.3.1.155, 2.3.1.16, 2.3.1.9
   CoA + 3-oxotetradecanoyl-CoA <=> acetyl-CoA(4-) + lauroyl-CoA(4-)  (intracellular)
   Genes: Acaa2 or Hadhb or Acaa1a or Acaa1b

3. Decanoyl-CoA:acetyl-CoA C-acyltransferase, EC 2.3.1.155, 2.3.1.16, 2.3.1.9
   CoA + 3-oxolauroyl-CoA <=> acetyl-CoA(4-) + decanoyl-CoA  (intracellular)
   Genes: Acaa2 or Hadhb or Acaa1a or Acaa1b

4. Octanoyl-CoA:acetyl-CoA C-acyltransferase, EC 2.3.1.155, 2.3.1.16, 2.3.1.9
   CoA + 3-oxodecanoyl-CoA <=> acetyl-CoA(4-) + octanoyl-CoA(4-)  (intracellular)
   Genes: Acaa2 or Hadhb or Acaa1a or Acaa1b

5. Hexanoyl-CoA:acetyl-CoA C-acyltransferase, EC 2.3.1.155, 2.3.1.16, 2.3.1.9
   CoA + 3-oxooctanoyl-CoA <=> acetyl-CoA(4-) + hexanoyl-CoA  (intracellular)
   Genes: Acaa2 or Hadhb or Acaa1a or Acaa1b

6. butanoyl-CoA:acetyl-CoA C-butanoyltransferase, EC 2.3.1.155, 2.3.1.16, 2.3.1.9
   CoA + 3-oxohexanoyl-CoA <=> acetyl-CoA(4-) + butanoyl-CoA  (intracellular)
   Genes: Acaa2 or Hadhb or Acat1 or Acat2 or Acaa1a or Acaa1b

7. Acetyl-CoA:acetyl-CoA C-acetyltransferase, EC 2.3.1.16, 2.3.1.9
   CoA + acetoacetyl-CoA(4-) <=> 2 acetyl-CoA(4-)  (intracellular)
   Genes: Acat1 or Acat2

8. Butanoyl-CoA:oxygen 2-oxidoreductase, EC 1.3.3.6, 1.3.8.1, 1.3.8.7, 1.3.99.-, 1.3.99.2, 1.3.99.3
   H(+) + crotonoyl-CoA(4-) + FADH2 <=> H(+) + butanoyl-CoA + FAD  (intracellular)
   Genes: Acadsb or Acads or Acadm or Acox1 or Acox3

9. Hexanoyl-CoA:(acceptor) 2,3-oxidoreductase, EC 1.3.3.6, 1.3.8.1, 1.3.8.7, 1.3.8.8, 1.3.99.-, 1.3.99.13, 1.3.99.2, 1.3.99.3
   H(+) + FADH2 + trans-hex-2-enoyl-CoA <=> H(+) + hexanoyl-CoA + FAD  (intracellular)
   Genes: Acadsb or Acads or Acadm or Acadl or Acox1 or Acox3 or Mecr

10. Octanoyl-CoA:oxygen 2-oxidoreductase, EC 1.3.3.6, 1.3.8.7, 1.3.8.8, 1.3.99.-, 1.3.99.13, 1.3.99.3
   H(+) + octanoyl-CoA(4-) + FAD <=> H(+) + FADH2 + trans-oct-2-enoyl-CoA  (intracellular)
   Genes: Acadm or Acadl or Acox1 or Acox3 or Mecr

11. (S)-Hydroxyoctanoyl-CoA hydro-lyase, EC 4.2.1.17, 4.2.1.74
   H2O + trans-oct-2-enoyl-CoA <=> (S)-3-hydroxyoctanoyl-CoA  (intracellular)
   Genes: Echs1 or Echs1 or Hadha or Ehhadh

12. (S)-hydroxyoctanoyl-CoA:NAD+ oxidoreductase, EC 1.1.1.211, 1.1.1.35
   H(+) + NADH(2-) + 3-oxooctanoyl-CoA <=> (S)-3-hydroxyoctanoyl-CoA + NAD(+)  (intracellular)
   Genes: Hadha or Hadh or Ehhadh

13. (S)-3-Hydroxyhexadecanoyl-CoA:NAD+ oxidoreductase, EC 1.1.1.211, 1.1.1.35
   H(+) + NADH(2-) + 3-oxopalmitoyl-CoA(4-) <=> NAD(+) + (S)-3-hydroxypalmitoyl-CoA  (intracellular)
   Genes: Hadha or Hadh or Ehhadh

14. (S)-3-Hydroxyhexadecanoyl-CoA hydro-lyase, EC 4.2.1.17, 4.2.1.74
   H2O + (E)-hexadec-2-enoyl-CoA <=> (S)-3-hydroxypalmitoyl-CoA  (intracellular)
   Genes: Echs1 or Echs1 or Hadha or Ehhadh

15. (S)-3-Hydroxytetradecanoyl-CoA:NAD+ oxidoreductase, EC 1.1.1.211, 1.1.1.35
   H(+) + NADH(2-) + 3-oxotetradecanoyl-CoA <=> (S)-3-hydroxytetradecanoyl-CoA + NAD(+)  (intracellular)
   Genes: Hadha or Hadh or Ehhadh

16. (S)-3-Hydroxytetradecanoyl-CoA hydro-lyase, EC 4.2.1.17, 4.2.1.74
   H2O + trans-tetradec-2-enoyl-CoA <=> (S)-3-hydroxytetradecanoyl-CoA  (intracellular)
   Genes: Echs1 or Echs1 or Hadha or Ehhadh

17. (S)-3-hydroxydodecanoyl-CoA:NAD+ oxidoreductase, EC 1.1.1.211, 1.1.1.35
   H(+) + NADH(2-) + 3-oxolauroyl-CoA <=> (S)-3-hydroxylauroyl-CoA + NAD(+)  (intracellular)
   Genes: Hadha or Hadh or Ehhadh

18. (S)-3-Hydroxydodecanoyl-CoA hydro-lyase, EC 4.2.1.17, 4.2.1.74
   H2O + trans-dodec-2-enoyl-CoA(4-) <=> (S)-3-hydroxylauroyl-CoA  (intracellular)
   Genes: Echs1 or Echs1 or Hadha or Ehhadh

19. (S)-hydroxydecanoyl-CoA:NAD+ oxidoreductase, EC 1.1.1.211, 1.1.1.35
   H(+) + NADH(2-) + 3-oxodecanoyl-CoA <=> (S)-3-hydroxydecanoyl-CoA + NAD(+)  (intracellular)
   Genes: Hadha or Hadh or Ehhadh

20. (S)-Hydroxydecanoyl-CoA hydro-lyase, EC 4.2.1.17, 4.2.1.74
   H2O + trans-dec-2-enoyl-CoA <=> (S)-3-hydroxydecanoyl-CoA  (intracellular)
   Genes: Echs1 or Echs1 or Hadha or Ehhadh

21. (S)-hydroxyhexanoyl-CoA:NAD+ oxidoreductase, EC 1.1.1.211, 1.1.1.35
   H(+) + NADH(2-) + 3-oxohexanoyl-CoA <=> (S)-3-hydroxyhexanoyl-CoA + NAD(+)  (intracellular)
   Genes: Hadha or Hadh or Ehhadh

22. (S)-Hydroxyhexanoyl-CoA hydro-lyase, EC 4.2.1.-, 4.2.1.17, 4.2.1.74
   H2O + trans-hex-2-enoyl-CoA <=> (S)-3-hydroxyhexanoyl-CoA  (intracellular)
   Genes: Echs1 or Echs1 or Hadha or Ehhadh

23. (S)-3-Hydroxybutanoyl-CoA:NAD+ oxidoreductase, EC 1.1.1.157, 1.1.1.211, 1.1.1.35
   H(+) + NADH(2-) + acetoacetyl-CoA(4-) <=> (S)-3-hydroxybutanoyl-CoA(4-) + NAD(+)  (intracellular)
   Genes: Hadh or Ehhadh

24. (S)-3-Hydroxybutanoyl-CoA hydro-lyase, EC 4.2.1.-, 4.2.1.116, 4.2.1.17, 4.2.1.55
   H2O + crotonoyl-CoA(4-) <=> (S)-3-hydroxybutanoyl-CoA(4-)  (intracellular)
   Genes: Echs1 or Echs1 or Hadha or Ehhadh

25. primary_alcohol:NAD+ oxidoreductase, EC 1.1.1.1, 1.1.1.71
   H(+) + NADH(2-) + aldehyde <=> NAD(+) + a primary alcohol  (intracellular)
   Genes: Adh5 or Adh7 or Adh1c or Adh4 or Adh6

26. Aldehyde:NAD+ oxidoreductase, EC 1.2.1.3, 1.2.1.5
   H2O + aldehyde + NAD(+) <=> 2 H(+) + NADH(2-) + fatty acid anion  (intracellular)
   Genes: Aldh7a1 or Aldh2 or Aldh1b1 or Aldh9a1 or Aldh3a2

27. Fatty acid,reduced rubredoxin:oxygen oxidoreductase (omega-hydroxylating), EC 1.14.15.3
   H2O + an oxidized rubredoxin + omega-hydroxy fatty acid <=> dioxygen + a reduced rubredoxin + fatty acid anion  (intracellular)
   Genes: Cyp4a2 or Cyp4a8 or Cyp4a3 or Cyp4a1

28. Fatty acid,reduced-flavoprotein:oxygen oxidoreductase (omega-hydroxylating), EC 1.14.15.3
   H2O + an oxidized flavoprotein + omega-hydroxy fatty acid <=> a reduced flavoprotein + dioxygen + fatty acid anion  (intracellular)
   Genes: Cyp4a2 or Cyp4a8 or Cyp4a3 or Cyp4a1

29. Decanoyl-CoA:(acceptor) 2,3-oxidoreductase, EC 1.3.3.6, 1.3.8.7, 1.3.8.8, 1.3.99.-, 1.3.99.13, 1.3.99.3
   H(+) + FADH2 + trans-dec-2-enoyl-CoA <=> H(+) + decanoyl-CoA + FAD  (intracellular)
   Genes: Acadm or Acadl or Acox1 or Acox3 or Mecr

30. Lauroyl-CoA:(acceptor) 2,3-oxidoreductase, EC 1.3.3.6, 1.3.8.7, 1.3.8.8, 1.3.99.-, 1.3.99.13, 1.3.99.3
   H(+) + lauroyl-CoA(4-) + FAD <=> H(+) + FADH2 + trans-dodec-2-enoyl-CoA(4-)  (intracellular)
   Genes: Acadm or Acadl or Acox1 or Acox3 or Mecr

31. Tetradecanoyl-CoA:(acceptor) 2,3-oxidoreductase, EC 1.3.3.6, 1.3.8.7, 1.3.8.8, 1.3.8.9, 1.3.99.-, 1.3.99.13, 1.3.99.3
   H(+) + myristoyl-CoA(4-) + FAD <=> H(+) + FADH2 + trans-tetradec-2-enoyl-CoA  (intracellular)
   Genes: Acadm or Acadl or Acox1 or Acox3 or Acadvl or Mecr

32. cis,cis-3,6-Dodecadienoyl-CoA delta3-cis-delta2-trans-isomerase, EC 5.3.3.8
   trans,cis-Lauro-2,6-dienoyl-CoA <=> cis,cis-3,6-Dodecadienoyl-CoA  (intracellular)
   Genes: Ehhadh or Eci2 or Eci1

33. Glutaryl-CoA:(acceptor) 2,3-oxidoreductase (decarboxylating), EC 1.3.8.6, 1.3.99.7
   H(+) + CO(2) + crotonoyl-CoA(4-) + FADH2 <=> 2 H(+) + glutaryl-CoA(5-) + FAD  (intracellular)
   Genes: Gcdh

34. Palmitoyl-CoA:oxygen 2-oxidoreductase, EC 1.3.3.6, 1.3.8.7, 1.3.8.8, 1.3.8.9, 1.3.99.-, 1.3.99.13, 1.3.99.3
   H(+) + palmitoyl-CoA + FAD <=> H(+) + FADH2 + (E)-hexadec-2-enoyl-CoA  (intracellular)
   Genes: Acadm or Acadl or Acox1 or Acox3 or Acadvl or Mecr

35. Palmitate:CoA ligase (AMP-forming), EC 6.2.1.12, 6.2.1.3
   diphosphate(3-) + AMP + palmitoyl-CoA <=> palmitate + CoA + ATP  (intracellular)
   Genes: Acsl4 or Acsl3 or Acsl6 or Acsbg1 or Acsl1 or Acsbg2 or Acsl5 or Ppt1 or Ppt2

36. Palmitoyl-CoA:L-carnitine O-palmitoyltransferase, EC 2.3.1.21
   (R)-carnitine + palmitoyl-CoA <=> CoA + (S)-palmitoylcarnitine  (intracellular)
   Genes: Cpt2 or Cpt1b or Cpt1a or Cpt1c

Genes: Echs1, Hadha, Ehhadh, Hadh, Acaa2, Hadhb, Acaa1a, Acaa1b, Acat1, Acat2, Acadsb, Acads, Acadm, Acadl, Acox1, Acox3, Mecr, Eci2, Eci1, Adh5, Adh7, Adh1c, Adh4, Adh6, Gcdh, Acadvl, Aldh7a1, Aldh2, Aldh1b1, Aldh9a1, Aldh3a2, Cyp4a2, Cyp4a8, Cyp4a3, Cyp4a1, Acsl4, Acsl3, Acsl6, Acsbg1, Acsl1, Acsbg2, Acsl5, Ppt1, Ppt2, Cpt2, Cpt1b, Cpt1a, Cpt1c